# Nicotinate and nicotinamide metabolism - Bifidobacterium adolescentis JCM 19861
KEGG pathway bfj00760
Organism: Bifidobacterium adolescentis JCM 19861 (Prokaryotes > Bacteria > Actinomycetota > Bifidobacterium)
Projected from a reference pathway through KEGG orthologs, so not all of it need apply to this organism.
Class: Metabolism > Metabolism of cofactors and vitamins

## Reactions
Nicotinate D-ribonucleotide <=> Deamino-NAD+. ATP + Nicotinate D-ribonucleotide <=> Diphosphate + Deamino-NAD+ (R03005, EC 2.7.7.18). Catalysed by nicotinate-nucleotide adenylyltransferase: nadD (B19861_10770).
Deamino-NAD+ => NAD+. ATP + Deamino-NAD+ + L-Glutamine + H2O <=> AMP + Diphosphate + NAD+ + L-Glutamate (R00257, EC 6.3.5.1). Catalysed by NAD+ synthase (glutamine-hydrolysing): B19861_12140.
Nicotinate D-ribonucleotide <=> Nicotinate. Nicotinate D-ribonucleotide + Diphosphate + ADP + Orthophosphate <=> Nicotinate + 5-Phospho-alpha-D-ribose 1-diphosphate + ATP + H2O + H+ (R01724, EC 6.3.4.21). Catalysed by nicotinate phosphoribosyltransferase: B19861_02260.
Deamino-NAD+ => Nicotinate D-ribonucleotide. Deamino-NAD+ + H2O <=> AMP + Nicotinate D-ribonucleotide (R03004, EC 3.6.1.22). Catalysed by NAD+ diphosphatase: nudC (B19861_15910).
Nicotinamide => Nicotinate. Nicotinamide + H2O <=> Nicotinate + Ammonia (R01268, EC 3.5.1.19). Catalysed by nicotinamidase/pyrazinamidase: B19861_09350.
NAD+ => Nicotinamide D-ribonucleotide. NAD+ + H2O <=> AMP + Nicotinamide D-ribonucleotide (R00103, EC 3.6.1.22). Catalysed by NAD+ diphosphatase: nudC.
Nicotinamide D-ribonucleotide <=> NAD+. ATP + Nicotinamide D-ribonucleotide <=> Diphosphate + NAD+ (R00137, EC 2.7.7.18). Catalysed by nicotinate-nucleotide adenylyltransferase: nadD.
NAD+ => NADP+. ATP + NAD+ <=> ADP + NADP+ (R00104, EC 2.7.1.23). Catalysed by NAD+ kinase: B19861_11010.
NAD+ => Nicotinamide. NAD+ + Histone N6-acetyl-L-lysine + H2O <=> Nicotinamide + Histone-L-lysine + O-Acetyl-ADP-ribose + H+ (R10633, EC 2.3.1.286). Catalysed by NAD-dependent protein deacetylase/lipoamidase: B19861_18070.
NAD+ => Nicotinamide. NAD+ + Protein N6-acetyl-L-lysine + H2O <=> Nicotinamide + Protein lysine + O-Acetyl-ADP-ribose + H+ (R10634, EC 2.3.1.286). Catalysed by NAD-dependent protein deacetylase/lipoamidase: B19861_18070.
NAD+ <=> NADP+. NADPH + NAD+ + H+ <=> NADP+ + NADH + H+ (R13176, EC 7.1.1.1). Catalysed by proton-translocating NAD(P)+ transhydrogenase subunit alpha: B19861_08030, B19861_08040; proton-translocating NAD(P)+ transhydrogenase subunit beta: B19861_08050.
Nicotinamide D-ribonucleotide => Nicotinate D-ribonucleotide. Nicotinamide D-ribonucleotide + H2O <=> Nicotinate D-ribonucleotide + Ammonia (R02322, EC 3.5.1.42). Catalysed by nicotinamide-nucleotide amidase: B19861_12470.
